# 2-Oxocarboxylic acid metabolism - Yersinia enterocolitica subsp. palearctica Y11 (serotype:0:3)
KEGG pathway yey01210
Organism: Yersinia enterocolitica subsp. palearctica Y11 (serotype:0:3) (Prokaryotes > Bacteria > Enterobacteria > Yersinia)
Projected from a reference pathway through KEGG orthologs, so not all of it need apply to this organism.
Class: Pathway map

2-Oxocarboxylic acids, also called 2-oxo acids and alpha-keto acids, are the most elementary set of metabolites that includes pyruvate (2-oxopropanoate), 2-oxobutanoate, oxaloacetate (2-oxosuccinate) and 2-oxoglutarate. This diagram illustrates the architecture of chain extension and modification reaction modules for 2-oxocarboxylic acids. The chain extension module RM001 is a tricarboxylic pathway where acetyl-CoA derived carbon is used to extend the chain length by one. The chain modification modules RM002 (including RM032) and RM033, together with a reductive amination step (RC00006 or RC00036), generate basic and branched-chain amino acids, respectively. The modification module RM030 is used in the biosynthesis of glucosinolates, a class of plant secondary metabolites, for conversion to oxime followed by addition of thio-glucose moiety. Furthermore, the chain extension from 2-oxoadipate to 2-oxosuberate is followed by coenzyme B biosynthesis in methonogenic archaea.

Valine/isoleucine biosynthesis, pyruvate => valine / 2-oxobutanoate => isoleucine (module M00019, complete in this genome):
(1) Pyruvate => (S)-2-Acetolactate. (S)-2-Acetolactate + CO2 <=> 2 Pyruvate (R00226, EC 2.2.1.6). Catalysed by acetolactate synthase I/II/III large subunit: Y11_09271, Y11_31801, Y11_33411, Y11_38911; acetolactate synthase I/III small subunit: Y11_09261, Y11_38921; acetolactate synthase II small subunit: Y11_33421.
(2) (S)-2-Acetolactate <=> 3-Hydroxy-3-methyl-2-oxobutanoic acid (R05071, EC 1.1.1.86). Catalysed by ketol-acid reductoisomerase: Y11_33501.
(3) 3-Hydroxy-3-methyl-2-oxobutanoic acid => (R)-2,3-Dihydroxy-3-methylbutanoate. (R)-2,3-Dihydroxy-3-methylbutanoate + NADP+ <=> 3-Hydroxy-3-methyl-2-oxobutanoic acid + NADPH + H+ (R04440, EC 1.1.1.86). Catalysed by ketol-acid reductoisomerase: Y11_33501.
- Alternative to steps 2-3: (S)-2-Acetolactate => (R)-2,3-Dihydroxy-3-methylbutanoate. (R)-2,3-Dihydroxy-3-methylbutanoate + NADP+ <=> (S)-2-Acetolactate + NADPH + H+ (R04439, EC 1.1.1.86). Catalysed by ketol-acid reductoisomerase: Y11_33501.
(4) (R)-2,3-Dihydroxy-3-methylbutanoate => 3-Methyl-2-oxobutanoic acid. (R)-2,3-Dihydroxy-3-methylbutanoate <=> 3-Methyl-2-oxobutanoic acid + H2O (R04441, EC 4.2.1.9). Catalysed by dihydroxy-acid dehydratase: Y11_33451.
(5) 3-Methyl-2-oxobutanoic acid <=> L-Valine. L-Valine + 2-Oxoglutarate <=> 3-Methyl-2-oxobutanoic acid + L-Glutamate (R01214, EC 2.6.1.42). Catalysed by branched-chain amino acid aminotransferase: Y11_33431.
(6) New starting compound: 2-Oxobutanoate => (S)-2-Aceto-2-hydroxybutanoate. Pyruvate + 2-Oxobutanoate <=> (S)-2-Aceto-2-hydroxybutanoate + CO2 (R08648, EC 2.2.1.6). Catalysed by acetolactate synthase I/II/III large subunit: Y11_09271, Y11_31801, Y11_33411, Y11_38911; acetolactate synthase I/III small subunit: Y11_09261, Y11_38921; acetolactate synthase II small subunit: Y11_33421.
(7) (S)-2-Aceto-2-hydroxybutanoate <=> (R)-3-Hydroxy-3-methyl-2-oxopentanoate (R05069, EC 1.1.1.86). Catalysed by ketol-acid reductoisomerase: Y11_33501.
(8) (R)-3-Hydroxy-3-methyl-2-oxopentanoate => (R)-2,3-Dihydroxy-3-methylpentanoate. (R)-2,3-Dihydroxy-3-methylpentanoate + NADP+ <=> (R)-3-Hydroxy-3-methyl-2-oxopentanoate + NADPH + H+ (R05068, EC 1.1.1.86). Catalysed by ketol-acid reductoisomerase: Y11_33501.
(9) (R)-2,3-Dihydroxy-3-methylpentanoate => (S)-3-Methyl-2-oxopentanoic acid. (R)-2,3-Dihydroxy-3-methylpentanoate <=> (S)-3-Methyl-2-oxopentanoic acid + H2O (R05070, EC 4.2.1.9). Catalysed by dihydroxy-acid dehydratase: Y11_33451.
(10) (S)-3-Methyl-2-oxopentanoic acid <=> L-Isoleucine. L-Isoleucine + 2-Oxoglutarate <=> (S)-3-Methyl-2-oxopentanoic acid + L-Glutamate (R02199, EC 2.6.1.42). Catalysed by branched-chain amino acid aminotransferase: Y11_33431.

Citrate cycle, first carbon oxidation, oxaloacetate => 2-oxoglutarate (module M00010, complete in this genome):
(1) Oxaloacetate + Acetyl-CoA => Citrate. Citrate + CoA <=> Acetyl-CoA + H2O + Oxaloacetate (R00351, EC 2.3.3.1). Catalysed by citrate synthase: Y11_18651.
(2) Citrate => Isocitrate. Citrate <=> cis-Aconitate + H2O (R01325, EC 4.2.1.3). Catalysed by aconitate hydratase 2 / 2-methylisocitrate dehydratase: Y11_39361; aconitate hydratase A / 2-methylisocitrate dehydratase: Y11_10601. Then: Isocitrate <=> cis-Aconitate + H2O (R01900, EC 4.2.1.3). Catalysed by aconitate hydratase 2 / 2-methylisocitrate dehydratase: Y11_39361; aconitate hydratase A / 2-methylisocitrate dehydratase: Y11_10601. Alternatively: Citrate <=> Isocitrate (R01324, EC 4.2.1.3). Catalysed by aconitate hydratase 2 / 2-methylisocitrate dehydratase: Y11_39361; aconitate hydratase A / 2-methylisocitrate dehydratase: Y11_10601.
(3) Isocitrate => 2-Oxoglutarate. Isocitrate + NADP+ <=> Oxalosuccinate + NADPH + H+ (R01899, EC 1.1.1.42). Catalysed by isocitrate dehydrogenase: Y11_05681. Then: Oxalosuccinate <=> 2-Oxoglutarate + CO2 (R00268, EC 1.1.1.42). Catalysed by isocitrate dehydrogenase: Y11_05681. Alternatively: Isocitrate + NADP+ <=> 2-Oxoglutarate + CO2 + NADPH + H+ (R00267, EC 1.1.1.42). Catalysed by isocitrate dehydrogenase: Y11_05681.

Ornithine biosynthesis, glutamate => ornithine (module M00028, complete in this genome):
(1) L-Glutamate => N-Acetyl-L-glutamate. Acetyl-CoA + L-Glutamate <=> CoA + N-Acetyl-L-glutamate (R00259, EC 2.3.1.1). Catalysed by amino-acid N-acetyltransferase: Y11_40791.
(2) N-Acetyl-L-glutamate => N-Acetyl-L-glutamate 5-phosphate. ATP + N-Acetyl-L-glutamate <=> ADP + N-Acetyl-L-glutamate 5-phosphate (R02649, EC 2.7.2.8). Catalysed by acetylglutamate kinase: Y11_28081.
(3) N-Acetyl-L-glutamate 5-phosphate => N-Acetyl-L-glutamate 5-semialdehyde. N-Acetyl-L-glutamate 5-semialdehyde + Orthophosphate + NADP+ <=> N-Acetyl-L-glutamate 5-phosphate + NADPH + H+ (R03443, EC 1.2.1.38). Catalysed by N-acetyl-gamma-glutamyl-phosphate reductase: Y11_28091.
(4) N-Acetyl-L-glutamate 5-semialdehyde => N-Acetylornithine. N-Acetylornithine + 2-Oxoglutarate <=> N-Acetyl-L-glutamate 5-semialdehyde + L-Glutamate (R02283, EC 2.6.1.11). Catalysed by acetylornithine/N-succinyldiaminopimelate aminotransferase: acetylornithine (Y11_32531).
(5) N-Acetylornithine => L-Ornithine. N-Acetylornithine + H2O <=> Acetate + L-Ornithine (R00669, EC 3.5.1.16). Catalysed by acetylornithine deacetylase: Y11_28101.

Leucine biosynthesis, 2-oxoisovalerate => 2-oxoisocaproate (module M00432, complete in this genome):
(1) 3-Methyl-2-oxobutanoic acid + Acetyl-CoA => alpha-Isopropylmalate. alpha-Isopropylmalate + CoA <=> Acetyl-CoA + 3-Methyl-2-oxobutanoic acid + H2O (R01213, EC 2.3.3.13). Catalysed by 2-isopropylmalate synthase: Y11_38861.
(2) alpha-Isopropylmalate => (2R,3S)-3-Isopropylmalate. alpha-Isopropylmalate <=> 2-Isopropylmaleate + H2O (R03968, EC 4.2.1.33). Catalysed by 3-isopropylmalate/(R)-2-methylmalate dehydratase large subunit: Y11_38841; 3-isopropylmalate/(R)-2-methylmalate dehydratase small subunit: Y11_38831. Then: (2R,3S)-3-Isopropylmalate <=> 2-Isopropylmaleate + H2O (R04001, EC 4.2.1.33). Catalysed by 3-isopropylmalate/(R)-2-methylmalate dehydratase large subunit: Y11_38841; 3-isopropylmalate/(R)-2-methylmalate dehydratase small subunit: Y11_38831.
(3) (2R,3S)-3-Isopropylmalate => 4-Methyl-2-oxopentanoate. (2R,3S)-3-Isopropylmalate + NAD+ <=> (2S)-2-Isopropyl-3-oxosuccinate + NADH + H+ (R04426, EC 1.1.1.85). Catalysed by 3-isopropylmalate dehydrogenase: Y11_38851. Then: 4-Methyl-2-oxopentanoate + CO2 <=> (2S)-2-Isopropyl-3-oxosuccinate (R01652). Non-enzymatic.

Pyruvate oxidation, pyruvate => acetyl-CoA (module M00307, complete in this genome):
(1) Pyruvate + Thiamin diphosphate => 2-(alpha-Hydroxyethyl)thiamine diphosphate. Pyruvate + Thiamin diphosphate <=> 2-(alpha-Hydroxyethyl)thiamine diphosphate + CO2 (R00014, EC 1.2.4.1, 2.2.1.6). Catalysed by pyruvate dehydrogenase E1 component: Y11_39301; acetolactate synthase I/II/III large subunit: Y11_09271, Y11_31801, Y11_33411, Y11_38911; acetolactate synthase I/III small subunit: Y11_09261, Y11_38921; acetolactate synthase II small subunit: Y11_33421.
(2) 2-(alpha-Hydroxyethyl)thiamine diphosphate + Enzyme N6-(lipoyl)lysine <=> [Dihydrolipoyllysine-residue acetyltransferase] S-acetyldihydrolipoyllysine + Thiamin diphosphate (R03270, EC 1.2.4.1). Catalysed by pyruvate dehydrogenase E1 component: Y11_39301.
(3) [Dihydrolipoyllysine-residue acetyltransferase] S-acetyldihydrolipoyllysine => Acetyl-CoA + Enzyme N6-(dihydrolipoyl)lysine. Acetyl-CoA + Enzyme N6-(dihydrolipoyl)lysine <=> CoA + [Dihydrolipoyllysine-residue acetyltransferase] S-acetyldihydrolipoyllysine (R02569, EC 2.3.1.12). Catalysed by pyruvate dehydrogenase E2 component (dihydrolipoyllysine-residue acetyltransferase): Y11_39311.
- Alternative to steps 1-3: Pyruvate => Acetyl-CoA. Pyruvate + CoA + NAD+ <=> Acetyl-CoA + CO2 + NADH + H+ (R00209, EC 1.2.1.104). Catalysed by pyruvate dehydrogenase E1 component: Y11_39301; dihydrolipoyl dehydrogenase: Y11_27971, Y11_39321; pyruvate dehydrogenase E2 component (dihydrolipoyllysine-residue acetyltransferase): Y11_39311. Alternatively: 2 Reduced ferredoxin + Acetyl-CoA + CO2 + 2 H+ <=> 2 Oxidized ferredoxin + Pyruvate + CoA (R01196, EC 1.2.7.1). Catalysed by pyruvate-ferredoxin/flavodoxin oxidoreductase: Y11_08871. Alternatively: Pyruvate + CoA + Oxidized flavodoxin <=> Acetyl-CoA + CO2 + Reduced flavodoxin (R10866, EC 1.2.8.1). Catalysed by pyruvate-ferredoxin/flavodoxin oxidoreductase: Y11_08871.
(4) Enzyme N6-(dihydrolipoyl)lysine => Enzyme N6-(lipoyl)lysine. Enzyme N6-(dihydrolipoyl)lysine + NAD+ <=> Enzyme N6-(lipoyl)lysine + NADH + H+ (R07618, EC 1.8.1.4). Catalysed by dihydrolipoyl dehydrogenase: Y11_27971, Y11_39321.

Isoleucine biosynthesis, pyruvate => 2-oxobutanoate (module M00535, partly present):
(1) Pyruvate => (R)-2-Methylmalate. Reaction R07399. No gene is listed for this step.
(2) (R)-2-Methylmalate => 2-Methylmaleate. (R)-2-Methylmalate <=> 2-Methylmaleate + H2O (R03896, EC 4.2.1.35). Catalysed by 3-isopropylmalate/(R)-2-methylmalate dehydratase large subunit: Y11_38841; 3-isopropylmalate/(R)-2-methylmalate dehydratase small subunit: Y11_38831.
(3) 2-Methylmaleate => D-erythro-3-Methylmalate. 2-Methylmaleate + H2O <=> D-erythro-3-Methylmalate (R03898, EC 4.2.1.35). Catalysed by 3-isopropylmalate/(R)-2-methylmalate dehydratase large subunit: Y11_38841; 3-isopropylmalate/(R)-2-methylmalate dehydratase small subunit: Y11_38831.
(4) D-erythro-3-Methylmalate => 2-Oxobutanoate. 2-Oxobutanoate + CO2 + NADH + H+ <=> D-erythro-3-Methylmalate + NAD+ (R00994, EC 1.1.1.85). Catalysed by 3-isopropylmalate dehydrogenase: Y11_38851.

Further reactions:
- L-Aspartate => 4-Phospho-L-aspartate. ATP + L-Aspartate <=> ADP + 4-Phospho-L-aspartate (R00480, EC 2.7.2.4). Catalysed by aspartate kinase: Y11_27771.
- 4-Phospho-L-aspartate => L-Aspartate 4-semialdehyde. L-Aspartate 4-semialdehyde + Orthophosphate + NADP+ <=> 4-Phospho-L-aspartate + NADPH + H+ (R02291, EC 1.2.1.11). Catalysed by aspartate-semialdehyde dehydrogenase: Y11_31791.
- 2-Oxoglutarate <=> L-Glutamate. L-Alanine + 2-Oxoglutarate <=> Pyruvate + L-Glutamate (R00258, EC 2.6.1.2). Catalysed by alanine-synthesizing transaminase: Y11_02131.
- Links 2-Oxoglutarate + L-Phenylalanine and L-Glutamate + Phenylpyruvate. L-Phenylalanine + 2-Oxoglutarate <=> Phenylpyruvate + L-Glutamate (R00694, EC 2.6.1.1). Catalysed by aspartate aminotransferase: Y11_04431.
- Links 2-Oxoglutarate + L-Tyrosine and L-Glutamate + 3-(4-Hydroxyphenyl)pyruvate. L-Tyrosine + 2-Oxoglutarate <=> 3-(4-Hydroxyphenyl)pyruvate + L-Glutamate (R00734, EC 2.6.1.1). Catalysed by aspartate aminotransferase: Y11_04431.
- 2-Oxoglutarate => Succinyl-CoA. 2-Oxoglutarate + CoA + NAD+ <=> Succinyl-CoA + CO2 + NADH + H+ (R08549, EC 1.2.1.105). Catalysed by 2-oxoglutarate dehydrogenase E1 component: Y11_18601; dihydrolipoyl dehydrogenase: Y11_27971, Y11_39321; 2-oxoglutarate dehydrogenase E2 component (dihydrolipoamide succinyltransferase): Y11_18591.
- 2-Oxoadipate => Glutaryl-CoA. 2-Oxoadipate + CoA + NAD+ <=> Glutaryl-CoA + CO2 + NADH + H+ (R01933, EC 1.2.1.-). Catalysed by dihydrolipoyl dehydrogenase: Y11_27971, Y11_39321; 2-oxoglutarate dehydrogenase E2 component (dihydrolipoamide succinyltransferase): Y11_18591.
- (S)-2-Acetolactate => (R)-Acetoin. (S)-2-Acetolactate <=> (R)-Acetoin + CO2 (R02948, EC 4.1.1.5). Catalysed by acetolactate decarboxylase: Y11_31811.
- 3-Methyl-2-oxobutanoic acid => 2-Methylpropanoyl-CoA. 3-Methyl-2-oxobutanoic acid + CoA + NAD+ <=> 2-Methylpropanoyl-CoA + CO2 + NADH + H+ (R01210, EC 1.2.1.25). Catalysed by dihydrolipoyl dehydrogenase: Y11_27971, Y11_39321.
- 2-Oxobutanoate <=> (S)-2-Aminobutanoate. (S)-2-Aminobutanoate + 2-Oxoglutarate <=> 2-Oxobutanoate + L-Glutamate (R10991, EC 2.6.1.42). Catalysed by branched-chain amino acid aminotransferase: Y11_33431.
- (S)-3-Methyl-2-oxopentanoic acid => (S)-2-Methylbutanoyl-CoA. (S)-3-Methyl-2-oxopentanoic acid + CoA + NAD+ <=> (S)-2-Methylbutanoyl-CoA + CO2 + NADH + H+ (R03171, EC 1.2.1.25). Catalysed by dihydrolipoyl dehydrogenase: Y11_27971, Y11_39321.
- Oxaloacetate <=> L-Aspartate. L-Aspartate + 2-Oxoglutarate <=> Oxaloacetate + L-Glutamate (R00355, EC 2.6.1.1). Catalysed by aspartate aminotransferase: Y11_04431.
- alpha-Isopropylmalate => (2R,3S)-3-Isopropylmalate. (2R,3S)-3-Isopropylmalate <=> alpha-Isopropylmalate (R10170, EC 4.2.1.33). Catalysed by 3-isopropylmalate/(R)-2-methylmalate dehydratase large subunit: Y11_38841; 3-isopropylmalate/(R)-2-methylmalate dehydratase small subunit: Y11_38831.
- (2R,3S)-3-Isopropylmalate => 4-Methyl-2-oxopentanoate. (2R,3S)-3-Isopropylmalate + NAD+ <=> 4-Methyl-2-oxopentanoate + CO2 + NADH + H+ (R10052, EC 1.1.1.85). Catalysed by 3-isopropylmalate dehydrogenase: Y11_38851.
- 4-Methyl-2-oxopentanoate <=> L-Leucine. L-Leucine + 2-Oxoglutarate <=> 4-Methyl-2-oxopentanoate + L-Glutamate (R01090, EC 2.6.1.42). Catalysed by branched-chain amino acid aminotransferase: Y11_33431.
- 4-Methyl-2-oxopentanoate => 3-Methylbutanoyl-CoA. 4-Methyl-2-oxopentanoate + CoA + NAD+ <=> 3-Methylbutanoyl-CoA + CO2 + NADH + H+ (R01651, EC 1.2.1.25). Catalysed by dihydrolipoyl dehydrogenase: Y11_27971, Y11_39321.
- 2-(2'-Methylthio)ethylmalic acid <=> 3-(2'-Methylthio)ethylmalic acid (R08620, EC 4.2.1.170). Catalysed by 3-isopropylmalate/(R)-2-methylmalate dehydratase large subunit: Y11_38841.
- Links 2-Oxo-5-methylthiopentanoic acid and Homomethionine. 2-Oxo-5-methylthiopentanoic acid + L-Amino acid <=> Homomethionine + 2-Oxo acid (R08622, EC 2.6.1.-). Catalysed by branched-chain amino acid aminotransferase: Y11_33431.
- 2-(3'-Methylthio)propylmalic acid <=> 3-(3'-Methylthio)propylmalic acid (R08624, EC 4.2.1.170). Catalysed by 3-isopropylmalate/(R)-2-methylmalate dehydratase large subunit: Y11_38841.
- Links 2-Oxo-6-methylthiohexanoic acid and Dihomomethionine. 2-Oxo-6-methylthiohexanoic acid + L-Amino acid <=> Dihomomethionine + 2-Oxo acid (R08626, EC 2.6.1.-). Catalysed by branched-chain amino acid aminotransferase: Y11_33431.
- 2-(4'-Methylthio)butylmalic acid <=> 3-(4'-Methylthio)butylmalic acid (R08628, EC 4.2.1.170). Catalysed by 3-isopropylmalate/(R)-2-methylmalate dehydratase large subunit: Y11_38841.
- 2-(5'-Methylthio)pentylmalic acid <=> 3-(5'-Methylthio)pentylmalic acid (R08634, EC 4.2.1.170). Catalysed by 3-isopropylmalate/(R)-2-methylmalate dehydratase large subunit: Y11_38841.
- 2-(6'-Methylthio)hexylmalic acid <=> 3-(6'-Methylthio)hexylmalic acid (R08641, EC 4.2.1.170). Catalysed by 3-isopropylmalate/(R)-2-methylmalate dehydratase large subunit: Y11_38841.
- 2-(7'-Methylthio)heptylmalic acid <=> 3-(7'-Methylthio)heptylmalic acid (R08645, EC 4.2.1.170). Catalysed by 3-isopropylmalate/(R)-2-methylmalate dehydratase large subunit: Y11_38841.

Modules complete in this genome:
- Valine/isoleucine biosynthesis, pyruvate => valine / 2-oxobutanoate => isoleucine (M00019)
- Ornithine biosynthesis, glutamate => ornithine (M00028)
- Citrate cycle, first carbon oxidation, oxaloacetate => 2-oxoglutarate (M00010)
- Citrate cycle, second carbon oxidation, 2-oxoglutarate => oxaloacetate (M00011)
- Leucine biosynthesis, 2-oxoisovalerate => 2-oxoisocaproate (M00432)
- Pyruvate oxidation, pyruvate => acetyl-CoA (M00307)

Related pathways:
- Citrate cycle (TCA cycle); Arginine biosynthesis; Alanine, aspartate and glutamate metabolism; Glycine, serine and threonine metabolism; Cysteine and methionine metabolism; Valine, leucine and isoleucine biosynthesis; Lysine biosynthesis; Lysine degradation; Pyruvate metabolism; Propanoate metabolism; Methane metabolism
